EMBL GEMs Serratia rubidaea 1122: Glycine, serine, alanine, and threonine metabolism
Organism: Serratia rubidaea 1122
3 reactions and 3 genes.
The model file names no subsystems; reactions are grouped by the subsystem or pathway that their identifiers have in BiGG, VMH, KEGG or MetaCyc, so a group may be only a fragment of its pathway.

1. Glycine C acetyltransferase  irreversible (GLYATi), EC 2.3.1.37
   L-2-Amino-3-oxobutanoate + CoA → Acetyl-CoA + Glycine  (cytosol)
   Genes: WP_061321854.1

2. L-allo-Threonine Aldolase (THRA2i), EC 4.1.2.5
   L-Allo-threonine → Acetaldehyde + Glycine  (cytosol)
   Genes: WP_015673433.1 or WP_061324481.1

3. Threonine aldolase (THRAi), EC 4.1.2.5
   L-Threonine → Acetaldehyde + Glycine  (cytosol)
   Genes: WP_015673433.1 or WP_061324481.1